Exchange and demand reactions in Escherichia coli str. K-12 substr. MG1655
Subsystem of A test model (korem-lab/pymgpipe), a genome-scale metabolic model of Escherichia coli str. K-12 substr. MG1655. It holds 41 reactions.

Boundary reactions, fe, both ways: Acetate; Acetaldehyde; 2-Oxoglutarate; CO2; Ethanol; Formate; D-Fructose; Fumarate; D-Glucose; L-Glutamine; L-Glutamate; H+; H2O; D-Lactate; L-Malate; Ammonium; O2; Phosphate; Pyruvate; Succinate; microbeBiomass.

Boundary reactions, d, both ways: Acetate; Acetaldehyde; 2-Oxoglutarate; CO2; Ethanol; Formate; D-Fructose; Fumarate; D-Glucose; L-Glutamine; L-Glutamate; H+; H2O; D-Lactate; L-Malate; Ammonium; O2; Phosphate; Pyruvate; Succinate.